# Sulfur cycle - Bacillus velezensis CAU B946
KEGG pathway baq01320
Organism: Bacillus velezensis CAU B946 (Prokaryotes > Bacteria > Bacilli > Bacillus)
The steps and any description are KEGG's general ones. This genome's genes are matched to them by orthology.
Class: Pathway map

Sulfur is one of the six most common chemical elements CHNOPS that constitute living organisms. This map shows a biogeochemical cycle of sulfur compounds and how different microorganisms are responsible for chemical transformations under different environments including atmospheric, hydrospheric and lithospheric environments. Details of chemical reactions and responsible enzymes are shown in map00920 for Sulfur metabolism. Here chemical transformations are represented by KEGG modules, including sulfur reduction from elemental sulfur to hydrogen sulfide by sulfur-reducing bacteria and archaea, sulfide oxidation from hydrogen sulfide to elemental sulfur by sulfur-oxidizing phototrophs, sulfur oxidataion from thiosulfate to sulfate by sulfur-oxidizing chemotrophs, dissimilatory sulfate reduction by sulfate-reducing bacteria and archaea, and assimilatory sulfate reduction by both prokaryotes and eukaryotes excluding animals.

Assimilatory sulfate reduction, sulfate => H2S (module M00176, complete in this genome):
Step 1: Sulfate => Adenylyl sulfate. ATP + Sulfate <=> Diphosphate + Adenylyl sulfate (R00529, EC 2.7.7.4). Catalysed by sulfate adenylyltransferase: sat (BACAU_1513).
Step 2: Adenylyl sulfate => 3'-Phosphoadenylyl sulfate. ATP + Adenylyl sulfate <=> ADP + 3'-Phosphoadenylyl sulfate (R00509, EC 2.7.1.25). Catalysed by adenylylsulfate kinase: cysC (BACAU_1514).
Step 3: 3'-Phosphoadenylyl sulfate => Sulfite. Thioredoxin + 3'-Phosphoadenylyl sulfate <=> Thioredoxin disulfide + Sulfite + Adenosine 3',5'-bisphosphate (R02021, EC 1.8.4.8). Catalysed by phosphoadenosine phosphosulfate reductase: cysH (BACAU_1511).
Step 4: Sulfite => Hydrogen sulfide. Hydrogen sulfide + 3 NADP+ + 3 H2O <=> Sulfite + 3 NADPH + 3 H+ (R00858, EC 1.8.1.2). Catalysed by sulfite reductase (NADPH) flavoprotein alpha-component: cysJ (BACAU_3086); sulfite reductase (NADPH) hemoprotein beta-component: cysI (BACAU_3085).

Further reactions:
  Hydrogen sulfide => L-Cysteine. O-Acetyl-L-serine + Hydrogen sulfide <=> L-Cysteine + Acetate (R00897, EC 2.5.1.47). Catalysed by cysteine synthase: cysK (BACAU_0074), ytkP (BACAU_2723).

Modules complete in this genome:
  Cysteine biosynthesis, serine => cysteine (M00021)
  Assimilatory sulfate reduction, sulfate => H2S (M00176)
